KBase model GCF_000237205.1: Streptomycin biosynthesis
Organism: Simkania negevensis Z
6 reactions and 8 genes.
The model file names no subsystems; reactions are grouped by the subsystem or pathway that their identifiers have in BiGG, VMH, KEGG or MetaCyc, so a group may be only a fragment of its pathway.

1. dTTP:alpha-D-glucose-1-phosphate thymidylyltransferase (rxn01675_c0), EC 2.7.7.24
   Glucose-1-phosphate + TTP ⇌ PPi + dTDPglucose  (cytosol)
   Genes: SNE_RS08935
   KEGG R02328

2. dTDPglucose 4,6-hydro-lyase (rxn01997_c0), EC 4.2.1.46
   dTDPglucose → H2O + dTDP-4-oxo-6-deoxy-D-glucose  (cytosol)
   Genes: SNE_RS01885 and SNE_RS01330
   KEGG R06513

3. dTDP-4-dehydro-6-deoxy-D-glucose 3,5-epimerase (rxn02000_c0), EC 5.1.3.13
   dTDP-4-oxo-6-deoxy-D-glucose ⇌ dTDP-4-oxo-L-rhamnose  (cytosol)
   Genes: SNE_RS03825 and SNE_RS01875
   KEGG R06514

4. dTDP-6-deoxy-L-mannose:NADP+ 4-oxidoreductase (rxn02003_c0), EC 1.1.1.133
   NADP + dTDP-rhamnose ⇌ NADPH + H+ + dTDP-4-oxo-L-rhamnose  (cytosol)
   Genes: SNE_RS01880
   KEGG R02777

5. 1D-myo-Inositol 3-phosphate phosphohydrolase (rxn00883_c0), EC 3.1.3.25
   H2O + Inositol 3-phosphate → Phosphate + L-Inositol  (cytosol)
   Genes: SNE_RS05055
   KEGG R01187

6. ATP:D-glucose 6-phosphotransferase (rxn00216_c0), EC 2.7.1.1, 2.7.1.2
   ATP + D-Glucose ⇌ ADP + H+ + D-glucose-6-phosphate  (cytosol)
   Genes: SNE_RS01005
   KEGG R00299